Phenylalanine, tyrosine and tryptophan biosynthesis in Saccharomyces cerevisiae S288C
Subsystem of The Consensus Genome-Scale Metabolic Model of Yeast (hongzhonglu/digital_cell_course), a genome-scale metabolic model of Saccharomyces cerevisiae S288C. It holds 20 reactions and 14 genes.

1. 2-deoxy-D-arabino-heptulosonate 7-phosphate synthetase, EC 2.5.1.54
   D-erythrose 4-phosphate + H2O + phosphoenolpyruvate → 7-phospho-2-dehydro-3-deoxy-D-arabino-heptonic acid + phosphate  (mitochondrion)
   Genes: ARO3 or ARO4
   KEGG R01826; MetaNetX MNXR97218

2. 3-deoxy-D-arabino-heptulosonate 7-phosphate synthetase, EC 2.5.1.54
   D-erythrose 4-phosphate + H2O + phosphoenolpyruvate → 7-phospho-2-dehydro-3-deoxy-D-arabino-heptonic acid + phosphate  (cytoplasm)
   Genes: ARO4 or ARO3
   Evidence: PMID 2880280
   KEGG R01826; MetaNetX MNXR97218

3. 3-dehydroquinate synthase, EC 1.1.1.25, 2.5.1.19, 2.7.1.71, 4.2.1.10, 4.2.3.4
   7-phospho-2-dehydro-3-deoxy-D-arabino-heptonic acid → 3-dehydroquinate + phosphate  (cytoplasm)
   Genes: ARO1
   Evidence: PMID 6355828
   KEGG R03083; MetaNetX MNXR97447

4. 3-dehydroquinate dehydratase, EC 1.1.1.25, 2.5.1.19, 2.7.1.71, 4.2.1.10, 4.2.3.4
   3-dehydroquinate → 3-dehydroshikimate + H2O  (cytoplasm)
   Genes: ARO1
   KEGG R03084; MetaNetX MNXR97449

5. shikimate dehydrogenase, EC 1.1.1.25, 2.5.1.19, 2.7.1.71, 4.2.1.10, 4.2.3.4
   3-dehydroshikimate + H+ + NADPH → NADP(+) + shikimate  (cytoplasm)
   Genes: ARO1
   Evidence: PMID 6355828
   KEGG R02413; MetaNetX MNXR104378

6. prephenate dehydrogenase (NADP), EC 1.3.1.13
   NADP(+) + prephenate → 3-(4-hydroxyphenyl)pyruvate + CO2 + NADPH  (cytoplasm)
   Genes: TYR1
   Evidence: PMID 2697638
   KEGG R01730; MetaNetX MNXR103122

7. tyrosine transaminase, EC 2.6.1.57, 2.6.1.7
   3-(4-hydroxyphenyl)pyruvate + L-alanine ⇌ L-tyrosine + pyruvate  (cytoplasm)
   Genes: ARO9
   Evidence: PMID 9491082, 9491083
   KEGG R00734; MetaNetX MNXR105000

8. phenylalanine transaminase, EC 2.6.1.58, 2.6.1.7
   L-phenylalanine + pyruvate ⇌ keto-phenylpyruvate + L-alanine  (cytoplasm)
   Genes: ARO9
   Evidence: PMID 9491082, 9491083
   KEGG R00692; MetaNetX MNXR125716
   Note: MetaNetX ID curated (PR #220) | KEGG ID curated (PR #220)

9. phenylalanine transaminase, EC 2.6.1.39, 2.6.1.57
   2-oxoglutarate + L-phenylalanine ⇌ keto-phenylpyruvate + L-glutamate  (cytoplasm)
   Genes: ARO8
   Evidence: PMID 9491082, 9491083
   KEGG R00694; MetaNetX MNXR126234
   Note: MetaNetX ID curated (PR #220)

10. tryptophan transaminase, EC 2.6.1.57, 2.6.1.7
   keto-phenylpyruvate + L-tryptophan → indole-3-pyruvate + L-phenylalanine  (cytoplasm)
   Genes: ARO9
   Evidence: PMID 9491082, 9491083
   KEGG R00684; MetaNetX MNXR104947

11. shikimate kinase, EC 1.1.1.25, 2.5.1.19, 2.7.1.71, 4.2.1.10, 4.2.3.4
   ATP + shikimate → 3-phosphoshikimic acid + ADP + H+  (cytoplasm)
   Genes: ARO1
   Evidence: PMID 6355828
   KEGG R02412; MetaNetX MNXR104379

12. 3-phosphoshikimate 1-carboxyvinyltransferase, EC 1.1.1.25, 2.5.1.19, 2.7.1.71, 4.2.1.10, 4.2.3.4
   3-phosphoshikimic acid + phosphoenolpyruvate → 5-O-(1-carboxyvinyl)-3-phosphoshikimic acid + phosphate  (cytoplasm)
   Genes: ARO1
   Evidence: PMID 6355828
   KEGG R03460; MetaNetX MNXR103226

13. chorismate synthase, EC 4.2.3.5
   5-O-(1-carboxyvinyl)-3-phosphoshikimic acid → chorismate + phosphate  (cytoplasm)
   Genes: ARO2
   Evidence: PMID 8971708
   KEGG R01714; MetaNetX MNXR96709

14. anthranilate synthase, EC 4.1.3.27
   chorismate + L-glutamine → anthranilate + H+ + L-glutamate + pyruvate  (cytoplasm)
   Genes: TRP2 and TRP3
   Evidence: PMID 8001582
   KEGG R00986; MetaNetX MNXR95843

15. anthranilate phosphoribosyltransferase, EC 2.4.2.18
   anthranilate + PRPP → diphosphate + N-(5-phospho-beta-D-ribosyl)anthranilate  (cytoplasm)
   Genes: TRP4
   KEGG R01073; MetaNetX MNXR95842

16. phosphoribosylanthranilate isomerase, EC 5.3.1.24
   N-(5-phospho-beta-D-ribosyl)anthranilate → 1-(2-carboxyphenylamino)-1-deoxy-D-ribulose 5-phosphate  (cytoplasm)
   Genes: TRP1
   Evidence: PMID 348687
   KEGG R03509; MetaNetX MNXR103156

17. indole-3-glycerol-phosphate synthase, EC 4.1.1.48, 4.1.3.27
   1-(2-carboxyphenylamino)-1-deoxy-D-ribulose 5-phosphate + H+ → 1-C-(indol-3-yl)glycerol 3-phosphate + CO2 + H2O  (cytoplasm)
   Genes: TRP3
   Evidence: PMID 6323449
   KEGG R03508; MetaNetX MNXR100814

18. tryptophan synthase (indoleglycerol phosphate), EC 4.2.1.20
   1-C-(indol-3-yl)glycerol 3-phosphate + L-serine → glyceraldehyde 3-phosphate + H2O + L-tryptophan  (cytoplasm)
   Genes: TRP5
   Evidence: PMID 6342605
   MetaNetX MNXR132685

19. chorismate mutase, EC 5.4.99.5
   chorismate → prephenate  (cytoplasm)
   Genes: ARO7
   Evidence: PMID 3027508
   KEGG R01715; MetaNetX MNXR96708

20. prephenate dehydratase, EC 4.2.1.51
   H+ + prephenate → CO2 + H2O + keto-phenylpyruvate  (cytoplasm)
   Genes: PHA2
   Evidence: PMID 7502583
   KEGG R01373; MetaNetX MNXR126086
   Note: MetaNetX ID curated (PR #220)